E. coli iJR904 (bioasp/meneco-pp): genome-scale metabolic model of an organism or community that the file does not name
File 1919.sbml in the GitHub repository bioasp/meneco-pp.

The model has 1447 reactions, 1967 metabolites and 0 genes. Metabolites by compartment: cytosol 951, periplasm 418, boundary 299, extraorganism 299.
The model file names no subsystems; reactions are grouped by the subsystem or pathway that their identifiers have in BiGG, VMH, KEGG or MetaCyc, so a group may be only a fragment of its pathway.

Subsystems (reactions, genes):
- Transport, Inner Membrane: 185, 0
- Transport, Outer Membrane Porin: 141, 0
- Glycerophospholipid metabolism: 139, 0
- Exchange/demand reaction: 117, 0
- Alternate Carbon Metabolism: 112, 0
- Cofactor and Prosthetic Group Biosynthesis: 102, 0
- Cell Envelope Biosynthesis: 85, 0
- Nucleotide Salvage Pathway: 79, 0
- Exchange and demand reactions: 66, 0
- Inorganic Ion Transport and Metabolism: 62, 0
- Lipopolysaccharide Biosynthesis / Recycling: 43, 0
- Arginine and proline metabolism: 27, 0
- Murein Recycling: 24, 0
- Transport, Outer Membrane: 23, 0
- Membrane Lipid Metabolism: 22, 0
- Oxidative Phosphorylation: 22, 0
- Tyrosine, Tryptophan, and Phenylalanine Metabolism: 15, 0
- Purine and Pyrimidine Biosynthesis: 13, 0
- Threonine and Lysine Metabolism: 13, 0
- Glycolysis / Gluconeogenesis: 13, 0
- Nitrogen metabolism: 12, 0
- tRNA charging: 12, 0
- Reactions with no subsystem: 12, 0
- Murein Biosynthesis: 10, 0
- Valine, leucine, and isoleucine metabolism: 9, 0
- Glycine and Serine Metabolism: 9, 0
- Methionine Metabolism: 8, 0
- Citric Acid Cycle: 6, 0
- Cysteine Metabolism: 6, 0
- Methylglyoxal Metabolism: 5, 0
- Pentose phosphate pathway: 5, 0
- Glutamate metabolism: 5, 0
- Histidine metabolism: 5, 0
- Pyruvate metabolism: 4, 0
- Transport: 4, 0
- Alanine and Aspartate Metabolism: 4, 0
- Transport, periplasmatic: 4, 0
- Anaplerotic Reactions: 4, 0
- Folate Metabolism: 3, 0
- Alternate Carbon: 2, 0
- ROS Detoxification: 2, 0
- Glyoxylate Metabolism: 2, 0
- Respiration: 2, 0
- Biomass and maintenance functions: 1, 0
- Alternate Carbon and Nitrogen source, Amines and Polyamines Metabolism: 1, 0
- Sulfite metabolism: 1, 0
- Fatty acid oxidation: 1, 0
- Propanoate metabolism: 1, 0
- Sulfur metabolism: 1, 0
- Cofactor and Prosthetic Group Metabolism: 1, 0
- Glycine, serine, alanine, and threonine metabolism: 1, 0
- Nucleotides and nucleic acids: 1, 0